# Lysine degradation - Rhizobium sp. 11515TR
KEGG pathway rhr00310
Organism: Rhizobium sp. 11515TR (Prokaryotes > Bacteria > Alphaproteobacteria > Rhizobium)
The steps and any description are KEGG's general ones. This genome's genes are matched to them by orthology.
Class: Metabolism > Amino acid metabolism

Lysine degradation, bacteria, L-lysine => D-lysine => succinate (module M00960, partly present):
1) L-Lysine <=> D-Lysine. Reaction R00460. No gene is listed for this step.
2) D-Lysine <=> 6-Amino-2-oxohexanoate (R13034). Catalysed by D-lysine oxidase: CKA34_06785.
3) 6-Amino-2-oxohexanoate => Delta1-Piperideine-2-carboxylate. 6-Amino-2-oxohexanoate <=> Delta1-Piperideine-2-carboxylate + H2O (R04175). Non-enzymatic.
4) Delta1-Piperideine-2-carboxylate => L-Pipecolate. L-Pipecolate + NADP+ <=> Delta1-Piperideine-2-carboxylate + NADPH + H+ (R02203, EC 1.5.1.21). Catalysed by delta1-piperideine-2-carboxylate reductase: CKA34_24570.
5) L-Pipecolate => (S)-2,3,4,5-Tetrahydropyridine-2-carboxylate. (S)-2,3,4,5-Tetrahydropyridine-2-carboxylate <=> L-Pipecolate (R08414). Catalysed by L-pipecolate oxidase: CKA34_00720.
6) (S)-2,3,4,5-Tetrahydropyridine-2-carboxylate => L-2-Aminoadipate 6-semialdehyde. Reaction R02317. No gene is listed for this step.
7) L-2-Aminoadipate 6-semialdehyde <=> L-2-Aminoadipate (R13037). Catalysed by L-aminoadipate-semialdehyde dehydrogenase: CKA34_00715, CKA34_21085.
8) L-2-Aminoadipate <=> 2-Oxoadipate. Reaction R01939. No gene is listed for this step.
9) 2-Oxoadipate => (R)-2-Hydroxyglutarate. 2-Oxoadipate + Oxygen <=> (R)-2-Hydroxyglutarate + CO2 (R13011, EC 1.13.11.93). Catalysed by 2-oxoadipate dioxygenase/decarboxylase: CKA34_21080.
10) (R)-2-Hydroxyglutarate <=> 2-Oxoglutarate (R13036, EC 1.1.-.-). Catalysed by (R)-2-hydroxyglutarate dehydrogenase: CKA34_21095.
11) 2-Oxoglutarate => Succinate. Reaction R12216. No gene is listed for this step.

Further reactions:
  5-Aminopentanoate <=> 5-Oxopentanoate. 5-Aminopentanoate + 2-Oxoglutarate <=> 5-Oxopentanoate + L-Glutamate (R02274, EC 2.6.1.48). Catalysed by 4-aminobutyrate aminotransferase / (S)-3-amino-2-methylpropionate transaminase / 5-aminovalerate transaminase: CKA34_00665.
  5-Oxopentanoate <=> Glutarate. 5-Oxopentanoate + NAD+ + H2O <=> Glutarate + NADH + H+ (R02401, EC 1.2.1.20). Catalysed by succinate-semialdehyde dehydrogenase / glutarate-semialdehyde dehydrogenase: gabD (CKA34_03405), CKA34_25685, gabD (CKA34_29210).
  Glutarate => Glutaryl-CoA. Glutarate + Succinyl-CoA <=> Glutaryl-CoA + Succinate (R13035, EC 2.8.3.-). Catalysed by glutaryl-CoA transferase: CKA34_14910.
  Crotonoyl-CoA => (S)-3-Hydroxybutanoyl-CoA. (S)-3-Hydroxybutanoyl-CoA <=> Crotonoyl-CoA + H2O (R03026, EC 4.2.1.17). Catalysed by enoyl-CoA hydratase: CKA34_05285; 3-hydroxyacyl-CoA dehydrogenase / enoyl-CoA hydratase / 3-hydroxybutyryl-CoA epimerase: CKA34_06150.
  (S)-3-Hydroxybutanoyl-CoA <=> Acetoacetyl-CoA. (S)-3-Hydroxybutanoyl-CoA + NAD+ <=> Acetoacetyl-CoA + NADH + H+ (R01975, EC 1.1.1.35). Catalysed by 3-hydroxyacyl-CoA dehydrogenase / enoyl-CoA hydratase / 3-hydroxybutyryl-CoA epimerase: CKA34_06150.
  Acetoacetyl-CoA => Acetyl-CoA. 2 Acetyl-CoA <=> CoA + Acetoacetyl-CoA (R00238, EC 2.3.1.9). Catalysed by acetyl-CoA C-acetyltransferase: CKA34_00835, CKA34_01260, CKA34_06145, CKA34_29715.
  [Dihydrolipoyllysine-residue succinyltransferase] S-glutaryldihydrolipoyllysine => Glutaryl-CoA. Glutaryl-CoA + Enzyme N6-(dihydrolipoyl)lysine <=> CoA + [Dihydrolipoyllysine-residue succinyltransferase] S-glutaryldihydrolipoyllysine (R02571, EC 2.3.1.61). Catalysed by 2-oxoglutarate dehydrogenase E2 component (dihydrolipoamide succinyltransferase): CKA34_00100, CKA34_24885.
  Enzyme N6-(dihydrolipoyl)lysine => Enzyme N6-(lipoyl)lysine. Enzyme N6-(dihydrolipoyl)lysine + NAD+ <=> Enzyme N6-(lipoyl)lysine + NADH + H+ (R07618, EC 1.8.1.4). Catalysed by dihydrolipoyl dehydrogenase: CKA34_00075, lpdA (CKA34_12060), lpdA (CKA34_29690).
  5-Aminopentanal => 5-Aminopentanoate. 5-Aminopentanal + NAD+ + H2O <=> 5-Aminopentanoate + NADH + H+ (R12215, EC 1.2.1.19). Catalysed by aminobutyraldehyde dehydrogenase: CKA34_18500.
  L-Lysine <=> (3S)-3,6-Diaminohexanoate (R00461, EC 5.4.3.2). Catalysed by lysine 2,3-aminomutase: CKA34_01105.
  D-Lysine <=> 6-Amino-2-oxohexanoate. D-Lysine + 2-Oxo acid <=> 6-Amino-2-oxohexanoate + D-Amino acid (R02851, EC 2.6.1.21). Catalysed by D-alanine transaminase: CKA34_12140.
  4-Trimethylammoniobutanal => 4-Trimethylammoniobutanoate. 4-Trimethylammoniobutanal + NAD+ + H2O <=> 4-Trimethylammoniobutanoate + NADH + H+ (R03283, EC 1.2.1.3). Catalysed by aldehyde dehydrogenase (NAD+): CKA34_23510, CKA34_29200, CKA34_30310.
